Pathway: Lipopolysaccharide biosynthesis - Legionella pneumophila subsp. pneumophila HL06041035 (serogroup 1)
KEGG pathway lph00540
Organism: Legionella pneumophila subsp. pneumophila HL06041035 (serogroup 1) (Prokaryotes > Bacteria > other Gammaproteobacteria > Legionella)
Genes are placed on KEGG's reference pathway by orthology. The organism may not use every step.
Class: Metabolism > Glycan biosynthesis and metabolism

## KDO2-lipid A biosynthesis, Raetz pathway, LpxL-LpxM type (module M00060, partly present)
Step 1: UDP-N-acetyl-alpha-D-glucosamine => UDP-3-O-(3-hydroxytetradecanoyl)-N-acetylglucosamine. (3R)-3-Hydroxytetradecanoyl-[acyl-carrier protein] + UDP-N-acetyl-alpha-D-glucosamine <=> Acyl-carrier protein + UDP-3-O-(3-hydroxytetradecanoyl)-N-acetylglucosamine (R04567, EC 2.3.1.129). Catalysed by UDP-N-acetylglucosamine acyltransferase: lpxA (LPV_0613), lpxA (LPV_3326).
Step 2: UDP-3-O-(3-hydroxytetradecanoyl)-N-acetylglucosamine => UDP-3-O-(3-hydroxytetradecanoyl)-D-glucosamine. UDP-3-O-(3-hydroxytetradecanoyl)-N-acetylglucosamine + H2O <=> UDP-3-O-(3-hydroxytetradecanoyl)-D-glucosamine + Acetate (R04587, EC 3.5.1.108). Catalysed by UDP-3-O-[3-hydroxymyristoyl] N-acetylglucosamine deacetylase: lpxC (LPV_2945).
Step 3: UDP-3-O-(3-hydroxytetradecanoyl)-D-glucosamine => UDP-2,3-bis(3-hydroxytetradecanoyl)glucosamine. UDP-3-O-(3-hydroxytetradecanoyl)-D-glucosamine + (3R)-3-Hydroxytetradecanoyl-[acyl-carrier protein] <=> UDP-2,3-bis(3-hydroxytetradecanoyl)glucosamine + Acyl-carrier protein (R04550, EC 2.3.1.191). Catalysed by UDP-3-O-[3-hydroxymyristoyl] glucosamine N-acyltransferase: lpxD (LPV_0116), lpxD (LPV_0610), lpxD (LPV_3325).
Step 4: UDP-2,3-bis(3-hydroxytetradecanoyl)glucosamine => Lipid X. UDP-2,3-bis(3-hydroxytetradecanoyl)glucosamine + H2O <=> UMP + Lipid X (R04549, EC 3.6.1.54). Catalysed by UDP-2,3-diacylglucosamine hydrolase: LPV_1687.
Step 5: UDP-2,3-bis(3-hydroxytetradecanoyl)glucosamine + Lipid X => Lipid A disaccharide. UDP-2,3-bis(3-hydroxytetradecanoyl)glucosamine + Lipid X <=> UDP + Lipid A disaccharide (R04606, EC 2.4.1.182). Catalysed by lipid-A-disaccharide synthase: lpxB (LPV_1484), lpxB (LPV_3324).
Step 6: Lipid A disaccharide => 2,3,2'3'-Tetrakis(3-hydroxytetradecanoyl)-D-glucosaminyl-1,6-beta-D-glucosamine 1,4'-bisphosphate. ATP + Lipid A disaccharide <=> ADP + 2,3,2'3'-Tetrakis(3-hydroxytetradecanoyl)-D-glucosaminyl-1,6-beta-D-glucosamine 1,4'-bisphosphate (R04657, EC 2.7.1.130). Catalysed by tetraacyldisaccharide 4'-kinase: lpxK (LPV_2090).
Step 7: 2,3,2'3'-Tetrakis(3-hydroxytetradecanoyl)-D-glucosaminyl-1,6-beta-D-glucosamine 1,4'-bisphosphate => 3-Deoxy-D-manno-octulosonyl-lipid IV(A). 2,3,2'3'-Tetrakis(3-hydroxytetradecanoyl)-D-glucosaminyl-1,6-beta-D-glucosamine 1,4'-bisphosphate + CMP-3-deoxy-D-manno-octulosonate <=> 3-Deoxy-D-manno-octulosonyl-lipid IV(A) + CMP (R04658, EC 2.4.99.12). Catalysed by 3-deoxy-D-manno-octulosonic-acid transferase: kdtA (LPV_2611).
Step 8: 3-Deoxy-D-manno-octulosonyl-lipid IV(A) => KDO2-lipid IVA. 3-Deoxy-D-manno-octulosonyl-lipid IV(A) + CMP-3-deoxy-D-manno-octulosonate <=> KDO2-lipid IVA + CMP (R05074, EC 2.4.99.13). Catalysed by 3-deoxy-D-manno-octulosonic-acid transferase: kdtA.
Step 9: KDO2-lipid IVA => Lauroyl-KDO2-lipid IV(A). Dodecanoyl-[acyl-carrier protein] + KDO2-lipid IVA <=> Lauroyl-KDO2-lipid IV(A) + Acyl-carrier protein (R05146, EC 2.3.1.241). Catalysed by Kdo2-lipid IVA lauroyltransferase/acyltransferase: waaM (LPV_0457), waaM (LPV_3322), LPV_3323.
Step 10: Lauroyl-KDO2-lipid IV(A) => KDO2-lipid A. Reaction R05075. No gene is listed for this step.

## Further reactions
- Lipid IIA => Lipid IIB. Palmitoylphosphatidylcholine + Lipid IIA <=> 2-Acyl-sn-glycero-3-phosphocholine + Lipid IIB (R12206, EC 2.3.1.251). Catalysed by lipid IVA palmitoyltransferase: rcp (LPV_0029).
- 2,3,2'3'-Tetrakis(3-hydroxytetradecanoyl)-D-glucosaminyl-1,6-beta-D-glucosamine 1,4'-bisphosphate => Lipid IVB. Palmitoylphosphatidylcholine + 2,3,2'3'-Tetrakis(3-hydroxytetradecanoyl)-D-glucosaminyl-1,6-beta-D-glucosamine 1,4'-bisphosphate <=> 2-Acyl-sn-glycero-3-phosphocholine + Lipid IVB (R12187, EC 2.3.1.251). Catalysed by lipid IVA palmitoyltransferase: rcp.
- Deacyl-lipid IVA => Deacyl-lipid IVB. Palmitoylphosphatidylcholine + Deacyl-lipid IVA <=> 2-Acyl-sn-glycero-3-phosphocholine + Deacyl-lipid IVB (R12200, EC 2.3.1.251). Catalysed by lipid IVA palmitoyltransferase: rcp.
- KDO2-lipid A => C16-KDO2-lipid A. Palmitoylphosphatidylcholine + KDO2-lipid A <=> 2-Acyl-sn-glycero-3-phosphocholine + C16-KDO2-lipid A (R12211, EC 2.3.1.251). Catalysed by lipid IVA palmitoyltransferase: rcp.
- Octadecanoyl-[acyl-carrier protein] + H. pylori KDO2-lipid IVA <=> Stearoyl-KDO2-lipid IVA + Acyl-carrier protein (R12193, EC 2.3.1.-). Catalysed by Kdo2-lipid IVA lauroyltransferase/acyltransferase: waaM, LPV_3323.
- 3-Deoxy-D-manno-octulosonyl-lipid IV(A) + CMP-3-deoxy-D-manno-octulosonate <=> Di[3-deoxy-D-manno-octulosonyl]-lipid IV(A) + CMP (R06285, EC 2.4.99.13). Catalysed by 3-deoxy-D-manno-octulosonic-acid transferase: kdtA.

## Other genes on the map
- LPV_0949: O-antigen ligase [K02847; EC 2.4.99.26]
